One subsystem of 169435.91 (emmamglass/ProbioticsAndWomensHealth), a genome-scale metabolic model of Anaerotruncus colihominis: 14 reactions and 10 genes.
The model file names no subsystems; reactions are grouped by the subsystem or pathway that their identifiers have in BiGG, VMH, KEGG or MetaCyc, so a group may be only a fragment of its pathway.
The model names genes by KEGG entries, such as rbg:BG454_13215. These are probably homologs, not this organism's own genes.

1. 2-C-methyl-D-erythritol 2,4-cyclodiphosphate synthase, EC 4.6.1.12
   2-C-methyl-D-erythritol2-4-cyclodiphosphate + CMP → 2-phospho-4--cytidine5-diphospho-2-C-methyl-D-erythritol  (cytosol)
   Genes: rbg:BG454_13215 or eha:Ethha_1331

2. Cdp-Me Kinase, EC 2.7.1.148
   4--cytidine5-diphospho-2-C-methyl-D-erythritol + ATP ⇌ ADP + H+ + 2-phospho-4--cytidine5-diphospho-2-C-methyl-D-erythritol  (cytosol)
   Genes: eha:Ethha_2206

3. (E)-4-hydroxy-3-methylbut-2-en-1-yl-diphosphate:oxidized ferredoxin, EC 1.17.7.1
   2 H+ + 2-C-methyl-D-erythritol2-4-cyclodiphosphate + 2 Reducedferredoxin ⇌ 1-Hydroxy-2-methyl-2-butenyl 4-diphosphate + H2O + 2 Oxidizedferredoxin  (cytosol)
   Genes: ruj:E5Z56_11180

4. (E)-4-hydroxy-3-methylbut-2-en-1-yl diphosphate reductase, EC 1.17.1.2
   NADH + H+ + 1-Hydroxy-2-methyl-2-butenyl 4-diphosphate → H2O + NAD + DMAPP  (cytosol)
   Genes: tfr:BR63_04245

5. (2E,6E)-farnesyl diphosphate synthetase, EC 2.5.1.1
   DMAPP + Isopentenyldiphosphate → PPi + H+ + Geranyldiphosphate  (cytosol)
   Genes: ccel:CCDG5_1054

6. (2E,6E)-farnesyl diphosphate synthase, EC 2.5.1.10
   Geranyldiphosphate + Isopentenyldiphosphate → Farnesyldiphosphate + PPi + H+  (cytosol)
   Genes: ccel:CCDG5_1054

7. Trans,Trans-Farnesyl-Diphosphate:Isopentenyl-Diphosphate Farnesyltranstransferase, EC 2.5.1.29
   Isopentenyldiphosphate + Farnesyldiphosphate → Geranylgeranyl diphosphate + PPi + H+  (cytosol)
   Genes: ccel:CCDG5_1054

8. Heppp Synthase, EC 2.5.1.30
   4 Isopentenyldiphosphate + Farnesyldiphosphate → all-trans-Heptaprenyl diphosphate + 4 PPi + 4 H+  (cytosol)
   Genes: abut:Ami103574_12360

9. Isopentenyl-diphosphate delta3-delta2-isomerase, EC 5.3.3.2
   Isopentenyldiphosphate ⇌ DMAPP  (cytosol)

10. (E)-4-hydroxy-3-methylbut-2-en-1-yl diphosphate reductase, EC 1.17.1.2
   NADPH + H+ + 1-Hydroxy-2-methyl-2-butenyl 4-diphosphate → H2O + NADP + Isopentenyldiphosphate  (cytosol)
   Genes: tfr:BR63_04245

11. Di-Trans,Poly-Cis-Decaprenyl-Diphosphate:Isopentenyl-Diphosphate, EC 2.5.1.31
   7 Isopentenyldiphosphate + trans,trans,cis-Geranylgeranyl diphosphate → 7 PPi + 7 H+ + Bactoprenyl diphosphate  (cytosol)
   Genes: ccel:CCDG5_1648

12. Isopentenyl Phosphate Kinase, EC 2.7.4.-, 2.7.4.26
   Isopentenyl phosphate + ATP + H+ ⇌ ADP + Isopentenyldiphosphate  (cytosol)

13. 1-Deoxy-D-xylulose-5-phosphate isomeroreductase, EC 1.1.1.267
   2-C-methyl-D-erythritol4-phosphate + NADP ⇌ 1-deoxy-D-xylulose5-phosphate + NADPH + H+  (cytosol)
   Genes: psim:KR76_10670 or rch:RUM_19630

14. (R)-Mevalonate:NAD+ oxidoreductase (CoA-acetylating), EC 1.1.1.88
   Mevalonic acid + 2 NAD + CoA ⇌ 2 NADH + 2 H+ + HMG-CoA  (cytosol)

Genes: ccel:CCDG5_1648, rbg:BG454_13215, eha:Ethha_1331, ccel:CCDG5_1054, ruj:E5Z56_11180, psim:KR76_10670, rch:RUM_19630, abut:Ami103574_12360, tfr:BR63_04245, eha:Ethha_2206

Subsystem: Terpenoid backbone biosynthesis